Fatty acid synthesis in an organism or community that the file does not name
Subsystem of ST32133_grampos_2022gapclosed (jeremymchacon/comets_protocols), a genome-scale metabolic model of an organism or community that the file does not name. It holds 20 reactions and 9 genes.
The model file names no subsystems; reactions are grouped by the subsystem or pathway that their identifiers have in BiGG, VMH, KEGG or MetaCyc, so a group may be only a fragment of its pathway.

1. Fatty acid biosynthesis (n-C10:0) (C100SN)
   Acetoacetyl-ACP + 11 H+ + 3 Malonyl-[acyl-carrier protein] + 8 NADPH -> 3 Acyl carrier protein + 3 CO2 + Decanoyl-ACP (n-C10:0ACP) + 4 H2O + 8 NADP+  (cytosol)
   Genes: (G_ST2676249515 and ST2676249786 and ST2676251842) or (G_ST2676249786 and ST2676251842 and ST2676256607)

2. Fatty acid biosynthesis (n-C12:0) (FASC120ACP)
   Decanoyl-ACP (n-C10:0ACP) + 3 H+ + Malonyl-[acyl-carrier protein] + 2 NADPH -> Acyl carrier protein + CO2 + Dodecanoyl-ACP (n-C12:0ACP) + H2O + 2 NADP+  (cytosol)
   Genes: (G_ST2676249515 and ST2676249786 and ST2676251842) or (G_ST2676249786 and ST2676251842 and ST2676256607)

3. Fatty acid biosynthesis (n-C14:0) (FASC140ACP)
   Dodecanoyl-ACP (n-C12:0ACP) + 3 H+ + Malonyl-[acyl-carrier protein] + 2 NADPH -> Acyl carrier protein + CO2 + H2O + Myristoyl-ACP (n-C14:0ACP) + 2 NADP+  (cytosol)
   Genes: (G_ST2676249515 and ST2676249786 and ST2676251842) or (G_ST2676249786 and ST2676251842 and ST2676256607)

4. Fatty acid biosynthesis (n-C16:0) (FASC160ACP)
   3 H+ + Malonyl-[acyl-carrier protein] + Myristoyl-ACP (n-C14:0ACP) + 2 NADPH -> Acyl carrier protein + CO2 + H2O + 2 NADP+ + Palmitoyl-ACP (n-C16:0ACP)  (cytosol)
   Genes: (G_ST2676249515 and ST2676249786 and ST2676251842) or (G_ST2676249786 and ST2676251842 and ST2676256607)

5. Fatty acid biosynthesis (n-C18:0) (FASC180ACP)
   3 H+ + Malonyl-[acyl-carrier protein] + 2 NADPH + Palmitoyl-ACP (n-C16:0ACP) -> Acyl carrier protein + CO2 + H2O + 2 NADP+ + Octadecanoyl-ACP (n-C18:0ACP)  (cytosol)
   Genes: (G_ST2676249515 and ST2676249786 and ST2676251842) or (G_ST2676249786 and ST2676251842 and ST2676256607)

6. Fatty acid biosynthesis (n-C20:0) (FASC200ACP)
   3 H+ + Malonyl-[acyl-carrier protein] + 2 NADPH + Octadecanoyl-ACP (n-C18:0ACP) -> Acyl carrier protein + CO2 + H2O + 2 NADP+ + Eicosanoyl-ACP (n-C20:0)  (cytosol)
   Genes: (G_ST2676249515 and ST2676249786 and ST2676251842) or (G_ST2676249786 and ST2676251842 and ST2676256607)

7. Fatty acid biosynthesis (n-C18:1) (FASC181ACP)
   2 H+ + Malonyl-[acyl-carrier protein] + NADPH + Palmitoyl-ACP (n-C16:0ACP) -> Acyl carrier protein + CO2 + H2O + NADP+ + Cis-octadec-11-enoyl-[acyl-carrier protein] (n-C18:1)  (cytosol)
   Genes: (G_ST2676249515 and ST2676249786 and ST2676251842) or (G_ST2676249786 and ST2676251842 and ST2676256607)

8. KAS HP2 (KAS_HP2)
   2 H+ + Malonyl-[acyl-carrier protein] + NADPH + Palmitoyl-ACP (n-C16:0ACP) -> (R)-3-Hydroxyoctadecanoyl-[acyl-carrier protein] + Acyl carrier protein + CO2 + NADP+  (cytosol)
   Genes: (G_ST2676249515 and ST2676249786 and ST2676251842) or (G_ST2676249786 and ST2676251842 and ST2676256607)

9. Fatty acid biosynthesis (n-C16:1) (FASC161ACP)
   2 H+ + Malonyl-[acyl-carrier protein] + Myristoyl-ACP (n-C14:0ACP) + NADPH -> Acyl carrier protein + CO2 + H2O + Cis-hexadec-9-enoyl-[acyl-carrier protein] (n-C16:1) + NADP+  (cytosol)
   Genes: (G_ST2676249515 and ST2676249786 and ST2676251842) or (G_ST2676249786 and ST2676251842 and ST2676256607)

10. KAS HP (KAS_HP)
   2 H+ + Malonyl-[acyl-carrier protein] + Myristoyl-ACP (n-C14:0ACP) + NADPH -> R-3-hydroxypalmitoyl-[acyl-carrier protein] + Acyl carrier protein + CO2 + NADP+  (cytosol)
   Genes: (G_ST2676249515 and ST2676249786 and ST2676251842) or (G_ST2676249786 and ST2676251842 and ST2676256607)

11. Fatty acid biosynthesis (n-C14:1) (FASC141ACP)
   Dodecanoyl-ACP (n-C12:0ACP) + 2 H+ + Malonyl-[acyl-carrier protein] + NADPH -> Acyl carrier protein + CO2 + H2O + NADP+ + Cis-tetradec-7-enoyl-[acyl-carrier protein] (n-C14:1)  (cytosol)
   Genes: (G_ST2676249515 and ST2676249786 and ST2676251842) or (G_ST2676249786 and ST2676251842 and ST2676256607)

12. B-ketoacyl synthetase (Iso-C14:0) (KAS1), EC 2.3.1.41
   14 H+ + 5 Malonyl-CoA + 10 NADPH + Isobutyryl-CoA -> 5 CO2 + 6 CoA + 4 H2O + 10 NADP+ + Fatty acid (Iso-C14:0)  (cytosol)
   Genes: (G_ST2676248841 and ST2676250235) or (G_ST2676250235 and ST2676251841)

13. B-ketoacyl synthetase (Iso-C17:0) (KAS11), EC 2.3.1.41
   17 H+ + 6 Malonyl-CoA + 12 NADPH + Isovaleryl-CoA -> 6 CO2 + 7 CoA + 5 H2O + 12 NADP+ + Fatty acid (Iso-C17:0)  (cytosol)
   Genes: (G_ST2676248841 and ST2676250235) or (G_ST2676250235 and ST2676251841)

14. B-ketoacyl synthetase (Anteiso-C17:0) (KAS12), EC 2.3.1.41
   17 H+ + 6 Malonyl-CoA + 12 NADPH + 2-Methylbutanoyl-CoA -> 6 CO2 + 7 CoA + 5 H2O + 12 NADP+ + Fatty acid (Anteiso-C17:0)  (cytosol)
   Genes: (G_ST2676248841 and ST2676250235) or (G_ST2676250235 and ST2676251841)

15. B-ketoacyl synthetase (octadecanoate) (KAS13), EC 2.3.1.41
   Acetyl-CoA + 23 H+ + 8 Malonyl-CoA + 16 NADPH -> 8 CO2 + 9 CoA + 7 H2O + 16 NADP+ + Octadecanoate (n-C18:0)  (cytosol)
   Genes: (G_ST2676248841 and ST2676250235) or (G_ST2676250235 and ST2676251841)

16. B-ketoacyl synthetase (n-C18:1) (KAS17)
   Acetyl-CoA + 22 H+ + 8 Malonyl-CoA + 15 NADPH -> 8 CO2 + 9 CoA + 7 H2O + 15 NADP+ + Octadecenoate (n-C18:1)  (cytosol)
   Genes: (G_ST2676248841 and ST2676250235) or (G_ST2676250235 and ST2676251841)

17. B-ketoacyl synthetase (Iso-C15:0) (KAS3), EC 2.3.1.41
   14 H+ + 5 Malonyl-CoA + 10 NADPH + Isovaleryl-CoA -> 5 CO2 + 6 CoA + 4 H2O + 10 NADP+ + Fatty acid (Iso-C15:0)  (cytosol)
   Genes: (G_ST2676248841 and ST2676250235) or (G_ST2676250235 and ST2676251841)

18. B-ketoacyl synthetase (Anteiso-C15:0) (KAS4), EC 2.3.1.41
   14 H+ + 5 Malonyl-CoA + 10 NADPH + 2-Methylbutanoyl-CoA -> 5 CO2 + 6 CoA + 4 H2O + 10 NADP+ + Fatty acid (Anteiso-C15:0)  (cytosol)
   Genes: (G_ST2676248841 and ST2676250235) or (G_ST2676250235 and ST2676251841)

19. B-ketoacyl synthetase (Iso-C16:0) (KAS6), EC 2.3.1.41
   17 H+ + 6 Malonyl-CoA + 12 NADPH + Isobutyryl-CoA -> 6 CO2 + 7 CoA + 5 H2O + 12 NADP+ + Fatty acid (iso-C16:0)  (cytosol)
   Genes: (G_ST2676248841 and ST2676250235) or (G_ST2676250235 and ST2676251841)

20. B-ketoacyl synthetase (n-C16:1) (KAS7)
   Acetyl-CoA + 19 H+ + 7 Malonyl-CoA + 13 NADPH -> 7 CO2 + 8 CoA + 6 H2O + Hexadecenoate (n-C16:1) + 13 NADP+  (cytosol)
   Genes: (G_ST2676248841 and ST2676250235) or (G_ST2676250235 and ST2676251841)